One subsystem of GCF_001421785 (apachecolab/GEM-Generation-Pipeline), a genome-scale metabolic model of an organism or community that the file does not name: 41 reactions and 17 genes.
The model file names no subsystems; reactions are grouped by the subsystem or pathway that their identifiers have in BiGG, VMH, KEGG or MetaCyc, so a group may be only a fragment of its pathway.

reaction | equation | compartment | EC | gene rule | PMID
3-ketoacyl-CoA thiolase | 3-Oxododecanoyl-CoA + Coenzyme A -> Acetyl-CoA + Decanoyl-CoA (n-C10:0CoA) | cytosol | - | WP_056425533.1 | -
Acetyl-CoA C-acetyltransferase | 2 Acetyl-CoA <-> Acetoacetyl-CoA + Coenzyme A | cytosol | 2.3.1.9 | WP_056422079.1 or WP_056423340.1 or WP_056425533.1 | -
3-hydroxyacyl-CoA dehydrogenase (acetoacetyl-CoA) | Acetoacetyl-CoA + H+ + Nicotinamide adenine dinucleotide - reduced <-> (S)-3-Hydroxybutanoyl-CoA + Nicotinamide adenine dinucleotide | cytosol | 1.1.1.35 | WP_056426489.1 | -
3-hydroxyacyl-CoA dehydratase (3-hydroxybutanoyl-CoA) | (S)-3-Hydroxybutanoyl-CoA <-> Crotonoyl-CoA + H2O | cytosol | 4.2.1.150, 4.2.1.17, 4.2.1.55 | WP_056423511.1 | -
Acyl-CoA dehydrogenase (butanoyl-CoA) | Crotonoyl-CoA + Flavin adenine dinucleotide reduced -> Butanoyl-CoA + Flavin adenine dinucleotide oxidized | cytosol | - | WP_056421580.1 | -
Acyl-CoA dehydrogenase (butanoyl-CoA) | Butanoyl-CoA + Flavin adenine dinucleotide oxidized -> Crotonoyl-CoA + Flavin adenine dinucleotide reduced | cytosol | 1.3.3.6, 1.3.8.1, 1.3.8.7, 1.3.99.-, 1.3.99.3 | WP_056421580.1 or WP_056424316.1 | -
3-hydroxyacyl-CoA dehydrogenase (acetoacetyl-CoA) | (S)-3-Hydroxybutanoyl-CoA + Nicotinamide adenine dinucleotide -> Acetoacetyl-CoA + H+ + Nicotinamide adenine dinucleotide - reduced | cytosol | 1.1.1.35 | WP_056426489.1 | -
3-ketoacyl-CoA thiolase | Acetoacetyl-CoA + Coenzyme A -> 2 Acetyl-CoA | cytosol | 2.3.1.9 | WP_056425533.1 | -
Acetyl-CoA acyltransferase (hexadecanoyl-CoA), (r) | 3-Oxooctadecanoyl-CoA + Coenzyme A <-> Acetyl-CoA + Palmitoyl-CoA (n-C16:0CoA) | cytosol | - | WP_056425533.1 | -
Acetyl-CoA carboxylase | Acetyl-CoA + ATP + Bicarbonate -> ADP + H+ + Malonyl CoA + Phosphate | cytosol | 6.4.1.2 | WP_056425892.1 or WP_056426812.1 or (WP_056425892.1 and WP_056426812.1) or (WP_056424659.1 and WP_056425759.1 and WP_056425892.1) or (WP_056425759.1 and WP_056425890.1 and WP_056425892.1) or (WP_056424659.1 and WP_056425759.1 and WP_056425890.1 and WP_056425892.1) | -
Malonyl-CoA-ACP transacylase | Acyl carrier protein + Malonyl CoA <-> Coenzyme A + Malonyl-[acyl-carrier protein] | cytosol | 2.3.1.-, 2.3.1.0, 2.3.1.39, 2.3.1.85, 2.3.1.86 | WP_056421927.1 or WP_056424990.1 or WP_056424998.1 or (WP_056424990.1 and WP_056424998.1) | -
Acetyl-CoA C-acyltransferase (3-oxovaleryl-CoA) | Acetyl-CoA + Propanoyl-CoA <-> 3-Ocopentanoyl-CoA + Coenzyme A | cytosol | - | WP_056425533.1 | -
3-hydroxyacyl-CoA dehydrogenase (3-hydroxyacyl-CoA dehydrogenase (3-oxovaleryl-CoA)) | 3-Ocopentanoyl-CoA + H+ + Nicotinamide adenine dinucleotide - reduced <-> 3-Hydroxypentoyl-CoA + Nicotinamide adenine dinucleotide | cytosol | - | WP_056426489.1 | -
3-hydroxyacyl-CoA dehydratase (3-hydroxypentanoyl-CoA) | 3-Hydroxypentoyl-CoA <-> H2O + Pent-2-enoyl-CoA | cytosol | - | WP_056423511.1 | -
Acyl-CoA dehydrogenase (hexadecanoyl-CoA) | Flavin adenine dinucleotide oxidized + Palmitoyl-CoA (n-C16:0CoA) <-> Flavin adenine dinucleotide reduced + Trans-Hexadec-2-enoyl-CoA | cytosol | 1.3.3.6, 1.3.8.7, 1.3.8.8, 1.3.8.9, 1.3.99.-, 1.3.99.3 | WP_056424316.1 or WP_056425901.1 | -
3-hydroxyacyl-CoA dehydratase (3-hydroxyhexadecanoyl-CoA) | (S)-3-Hydroxyhexadecanoyl-CoA <-> H2O + Trans-Hexadec-2-enoyl-CoA | cytosol | 4.2.1.17, 4.2.1.74 | WP_056423511.1 | -
Acyl-CoA dehydrogenase (decanoyl-CoA) | Decanoyl-CoA (n-C10:0CoA) + Flavin adenine dinucleotide oxidized <-> Trans-Dec-2-enoyl-CoA + Flavin adenine dinucleotide reduced | cytosol | 1.3.99.3 | WP_056424299.1 or WP_056424316.1 or WP_056425901.1 | -
3-hydroxyacyl-CoA dehydratase (3-hydroxydecanoyl-CoA) | (S)-3-Hydroxydecanoyl-CoA <-> Trans-Dec-2-enoyl-CoA + H2O | cytosol | 4.2.1.17, 4.2.1.74 | WP_056423511.1 | -
3-ketoacyl-CoA thiolase | 3-Oxohexanoyl-CoA + Coenzyme A -> Acetyl-CoA + Butanoyl-CoA | cytosol | - | WP_056425533.1 | -
3-ketoacyl-CoA thiolase | 3-Oxohexadecanoyl-CoA + Coenzyme A -> Acetyl-CoA + Tetradecanoyl-CoA (n-C14:0CoA) | cytosol | - | WP_056425533.1 | -
Acyl-CoA dehydrogenase (tetradecanoyl-CoA) | Flavin adenine dinucleotide oxidized + Tetradecanoyl-CoA (n-C14:0CoA) <-> Flavin adenine dinucleotide reduced + Trans-Tetradec-2-enoyl-CoA | cytosol | 1.3.3.6, 1.3.8.7, 1.3.8.8, 1.3.8.9, 1.3.99.-, 1.3.99.3 | WP_056424299.1 or WP_056424316.1 or WP_056425901.1 | -
3-hydroxyacyl-CoA dehydratase (3-hydroxytetradecanoyl-CoA) | (S)-3-Hydroxytetradecanoyl-CoA <-> H2O + Trans-Tetradec-2-enoyl-CoA | cytosol | 4.2.1.17, 4.2.1.74 | WP_056423511.1 | -
3-ketoacyl-CoA thiolase | 3-Oxodecanoyl-CoA + Coenzyme A -> Acetyl-CoA + Octanoyl-CoA (n-C8:0CoA) | cytosol | - | WP_056425533.1 | -
Acyl-CoA dehydrogenase (octanoyl-CoA) | Flavin adenine dinucleotide oxidized + Octanoyl-CoA (n-C8:0CoA) <-> Flavin adenine dinucleotide reduced + Trans-Oct-2-enoyl-CoA | cytosol | 1.3.3.6, 1.3.8.7, 1.3.8.8, 1.3.99.-, 1.3.99.3 | WP_056424316.1 or WP_056425901.1 | -
3-hydroxyacyl-CoA dehydratase (3-hydroxyoctanoyl-CoA) | (S)-3-Hydroxyoctanoyl-CoA <-> H2O + Trans-Oct-2-enoyl-CoA | cytosol | 4.2.1.17, 4.2.1.74 | WP_056423511.1 | -
3-ketoacyl-CoA thiolase | 3-Oxooctanoyl-CoA + Coenzyme A -> Acetyl-CoA + Hexanoyl-CoA (n-C6:0CoA) | cytosol | - | WP_056425533.1 | -
Acyl-CoA dehydrogenase (hexanoyl-CoA) | Flavin adenine dinucleotide oxidized + Hexanoyl-CoA (n-C6:0CoA) <-> Flavin adenine dinucleotide reduced + Trans-Hex-2-enoyl-CoA | cytosol | 1.3.99.3 | WP_056421580.1 or WP_056424316.1 or WP_056425901.1 | -
3-hydroxyacyl-CoA dehydratase (3-hydroxyhexanoyl-CoA) | (S)-3-Hydroxyhexanoyl-CoA <-> H2O + Trans-Hex-2-enoyl-CoA | cytosol | 4.2.1.17, 4.2.1.74 | WP_056423511.1 | -
3-ketoacyl-CoA thiolase | 3-Oxotetradecanoyl-CoA + Coenzyme A -> Acetyl-CoA + Dodecanoyl-CoA (n-C12:0CoA) | cytosol | - | WP_056425533.1 | -
Acyl-CoA dehydrogenase (dodecanoyl-CoA) | Dodecanoyl-CoA (n-C12:0CoA) + Flavin adenine dinucleotide oxidized <-> Trans-Dodec-2-enoyl-CoA + Flavin adenine dinucleotide reduced | cytosol | 1.3.3.6, 1.3.8.7, 1.3.8.8, 1.3.99.-, 1.3.99.3 | WP_056424299.1 or WP_056424316.1 or WP_056425901.1 | -
3-hydroxyacyl-CoA dehydratase (3-hydroxydodecanoyl-CoA) | (S)-3-Hydroxydodecanoyl-CoA <-> Trans-Dodec-2-enoyl-CoA + H2O | cytosol | 4.2.1.17, 4.2.1.74 | WP_056423511.1 | -
Acyl-CoA dehydrogenase (octadecanoyl-CoA) | Flavin adenine dinucleotide oxidized + Stearoyl-CoA (n-C18:0CoA) <-> Flavin adenine dinucleotide reduced + Trans-Octadec-2-enoyl-CoA | cytosol | - | WP_056424316.1 or WP_056425901.1 | -
3-hydroxyacyl-CoA dehydratase (3-hydroxyoctadecanoyl-CoA) | (S)-3-Hydroxyoctadecanoyl-CoA <-> H2O + Trans-Octadec-2-enoyl-CoA | cytosol | 4.2.1.134, 4.2.1.17 | WP_056423511.1 | -
3-hydroxyacyl-CoA dehydrogenase (3-oxohexanoyl-CoA) | 3-Oxohexanoyl-CoA + H+ + Nicotinamide adenine dinucleotide - reduced <-> (S)-3-Hydroxyhexanoyl-CoA + Nicotinamide adenine dinucleotide | cytosol | 1.1.1.211, 1.1.1.35 | WP_056426489.1 | -
3-hydroxyacyl-CoA dehydrogenase (3-oxooctanoyl-CoA) | 3-Oxooctanoyl-CoA + H+ + Nicotinamide adenine dinucleotide - reduced <-> (S)-3-Hydroxyoctanoyl-CoA + Nicotinamide adenine dinucleotide | cytosol | 1.1.1.211, 1.1.1.35 | WP_056426489.1 | -
3-hydroxyacyl-CoA dehydrogenase (3-oxodecanoyl-CoA) | 3-Oxodecanoyl-CoA + H+ + Nicotinamide adenine dinucleotide - reduced <-> (S)-3-Hydroxydecanoyl-CoA + Nicotinamide adenine dinucleotide | cytosol | 1.1.1.211, 1.1.1.35 | WP_056426489.1 | -
3-hydroxyacyl-CoA dehydrogenase (3-oxododecanoyl-CoA) | 3-Oxododecanoyl-CoA + H+ + Nicotinamide adenine dinucleotide - reduced <-> (S)-3-Hydroxydodecanoyl-CoA + Nicotinamide adenine dinucleotide | cytosol | 1.1.1.211, 1.1.1.35 | WP_056426489.1 | -
3-hydroxyacyl-CoA dehydrogenase (3-oxotetradecanoyl-CoA) | 3-Oxotetradecanoyl-CoA + H+ + Nicotinamide adenine dinucleotide - reduced <-> (S)-3-Hydroxytetradecanoyl-CoA + Nicotinamide adenine dinucleotide | cytosol | 1.1.1.211, 1.1.1.35 | WP_056426489.1 | -
3-hydroxyacyl-CoA dehydrogenase (3-oxohexadecanoyl-CoA) | 3-Oxohexadecanoyl-CoA + H+ + Nicotinamide adenine dinucleotide - reduced <-> (S)-3-Hydroxyhexadecanoyl-CoA + Nicotinamide adenine dinucleotide | cytosol | 1.1.1.211, 1.1.1.35 | WP_056426489.1 | -
3-hydroxyacyl-CoA dehydrogenase (3-oxooctadecanoyl-CoA), peroxisomal | 3-Oxooctadecanoyl-CoA + H+ + Nicotinamide adenine dinucleotide - reduced <-> (S)-3-Hydroxyoctadecanoyl-CoA + Nicotinamide adenine dinucleotide | cytosol | 1.1.1.35 | WP_056426489.1 | -
3-hydroxyacyl-CoA dehydrogenase (3-oxooctadecanoyl-CoA) | (S)-3-Hydroxyoctadecanoyl-CoA + Nicotinamide adenine dinucleotide -> 3-Oxooctadecanoyl-CoA + H+ + Nicotinamide adenine dinucleotide - reduced | cytosol | 1.1.1.35 | WP_056423511.1 | -

Genes: WP_056425533.1, WP_056422079.1, WP_056423340.1, WP_056425892.1, WP_056426812.1, WP_056424659.1, WP_056425759.1, WP_056425890.1, WP_056421580.1, WP_056424316.1, WP_056425901.1, WP_056424299.1, WP_056423511.1, WP_056426489.1, WP_056421927.1, WP_056424990.1, WP_056424998.1

Subsystem: Membrane Lipid Metabolism